AGORA2 Escherichia coli EC4422: Thiamine metabolism
Organism: Escherichia coli EC4422
15 reactions and 22 genes.

- 5-amino-1-(5-phospho-D-ribosyl)imidazole + H2O → 4-Amino-5-hydroxymethyl-2-methylpyrimidine + glycolaldehyde + 0.5 O2 + phosphate in the cytosol. 4-amino-5-hydroxymethyl-2-methylpyrimidine synthetase, encoded by ECEC4422_RS01415.
- 4-Amino-5-hydroxymethyl-2-methylpyrimidine + ATP → 4-Amino-2-methyl-5-phosphomethylpyrimidine + ADP + H+ in the cytosol. hydroxymethylpyrimidine kinase (ATP) (EC 2.7.1.49), encoded by ECEC4422_RS10890.
- 4-Amino-2-methyl-5-phosphomethylpyrimidine + ATP → 2-Methyl-4-amino-5-hydroxymethylpyrimidine diphosphate + ADP in the cytosol. phosphomethylpyrimidine kinase (EC 2.7.4.7), encoded by 1005528.3.2874_18.peg.
- 2-Methyl-4-amino-5-hydroxymethylpyrimidine diphosphate + 4-Methyl-5-(2-phosphoethyl)-thiazole + H+ → Diphosphate + Thiamin monophosphate in the cytosol. thiamine-phosphate diphosphorylase (EC 2.5.1.3), encoded by ECEC4422_RS01420.
- H2O + Thiamin monophosphate → phosphate + Thiamin in the cytosol. Thiamin Phosphatase (EC 3.1.3.1, 3.1.3.100, 3.1.3.2), encoded by WP_001302045.1.
- ATP + Thiamin → ADP + H+ + Thiamin monophosphate in the cytosol. thiamine kinase (EC 2.7.1.89), encoded by WP_001116570.1 or ECEC4422_RS16850.
- ATP + Thiamin monophosphate → ADP + Thiamine diphosphate in the cytosol. thiamine-phosphate kinase (EC 2.7.4.16), encoded by ECEC4422_RS21250 or WP_000742111.1.
- 2-Methyl-4-amino-5-hydroxymethylpyrimidine diphosphate + 4-Methyl-5-[2-(phosphonooxy)ethyl]-1,3-thiazole-2-carboxylate + 2 H+ ⇌ CO2 + Diphosphate + Thiamin monophosphate in the cytosol. Thiamine-phosphate diphosphorylase, encoded by 1005528.3.4954_5.peg.
- H2O + Thiamin → 4-Amino-5-hydroxymethyl-2-methylpyrimidine + 4-Methyl-5-(2-hydroxyethyl)-thiazole + H+ in the cytosol. thiaminase (EC 3.5.99.2), encoded by ECEC4422_RS20075 or WP_001237072.1.
- 4-Methyl-5-(2-hydroxyethyl)-thiazole + ATP → 4-Methyl-5-(2-phosphoethyl)-thiazole + ADP + H+ in the cytosol. hydroxyethylthiazole kinase (EC 2.7.1.50), encoded by WP_001195634.1 or ECEC4422_RS10885.
- 5-amino-1-(5-phospho-D-ribosyl)imidazole + H2O + NAD+ → 4-Amino-2-methyl-5-phosphomethylpyrimidine + 2 Formate + 3 H+ + NADH in the cytosol. 4-amino-2-methyl-5-phosphomethylpyrimidine synthetase, no gene assigned.
- 5-amino-1-(5-phospho-D-ribosyl)imidazole + S-Adenosyl-L-methionine → 4-Amino-2-methyl-5-phosphomethylpyrimidine + carbon monoxide + 5-Deoxyadenosine + Formate + 2 H+ + L-methionine in the cytosol. 4-amino-2-methyl-5-phosphomethylpyrimidine synthetase, encoded by 1005528.3.4955_16.peg.
- Adenylyl-[ThiS protein] + S-sulfanylcysteine-[IscS protein] + NADPH ⇌ AMP + HS-[IscS protein] + NADP+ + Thiocarboxy-[ThiS protein] in the cytosol. tRNA uracil 4-sulfurtransferase, encoded by 1005528.3.690_15.peg.
- 1-deoxy-D-xylulose 5-phosphate + Iminoglycine + Thiocarboxy-[ThiS protein] ⇌ 2-[(2R,5Z)-2-Carboxy-4-methylthiazol-5(2H)-ylidene]ethyl phosphate + 2 H2O + H+ + [ThiS protein] in the cytosol. Thiazole synthase, encoded by 1005528.3.4951.peg.
- ATP + L-cysteine + 1-deoxy-D-xylulose 5-phosphate + L-tyrosine → 4-Hydroxy-benzyl alcohol + 4-Methyl-5-(2-phosphoethyl)-thiazole + L-alanine + AMP + CO2 + H2O + H+ + Diphosphate in the cytosol. thiazole phosphate synthesis, encoded by unknown gene and (WP_001166238.1 or ECEC4422_RS01430) and WP_000144581.1 and unknown gene and ECEC4422_RS01425 and ECEC4422_RS01435.

Genes: ECEC4422_RS01415, 1005528.3.4955_16.peg, 1005528.3.4951.peg, WP_001195634.1, ECEC4422_RS10885, ECEC4422_RS10890, 1005528.3.2874_18.peg, 1005528.3.690_15.peg, WP_001302045.1, WP_001166238.1, ECEC4422_RS01430, WP_000144581.1, ECEC4422_RS01425, ECEC4422_RS01435, WP_001116570.1, ECEC4422_RS16850, ECEC4422_RS20075, WP_001237072.1, ECEC4422_RS21250, WP_000742111.1, ECEC4422_RS01420, 1005528.3.4954_5.peg